AAA278I18_SEED_model (celawson87/reverseEcology): Exchange and demand reactions
Organism: an organism or community that the file does not name
49 reactions.

Boundary reactions, extracellular_0, both ways: met-L-ala-L; L-Valine; Ala-Leu; Thyminose; Gly-Cys; Phosphate; Gly-Tyr; Spermidine; K+; Cys-Gly; ala-L-glu-L; gly-asp-L; Ala-His; Gly-Leu; D-Ribose; ala-L-asp-L; Ala-Gln; L-Isoleucine; NH3; L-Leucine; HYXN; Fe2+; Cl-; gly-glu-L; Gly-Gln; gly-asn-L; Cd2+; Cytosine; Ni2+; Hg2+; Sulfate; L-alanylglycine; Thiamin; Gly-Met; Uracil; Cu2+; Pb; Gly-Phe; Urea; Putrescine; ala-L-Thr-L; gly-pro-L; Allantoin; Mg; fe3; H2O; CO2; O2.
Boundary reactions, cytosol_0, both ways: Biomass.